Genome-scale model of Yarrowia lipolytica W29 (Wheeldon-Lab/iyali26_gem): Transport, vacuole
Organism: Yarrowia lipolytica
29 reactions and 17 genes.

- glutathione [cytoplasm] -> glutathione [vacuole]. glutathione transport, encoded by COBRAProtein774 or YALI1_D31719g or YALI1_A20558g or YALI1_A17289g or YALI1_C25190g or YALI1_E10951g or YALI1_F39426g or COBRAProtein601 or YALI1_F15961g. Closed in the default model.
- glycogen [cytoplasm] -> glycogen [vacuole]. glycogen vacuolar 'transport' via autophagy, no gene assigned. Closed in the default model.
- D-glucose [cytoplasm] -> D-glucose [vacuole]. glucose transport, vacuolar, no gene assigned. Closed in the default model.
- phosphate [cytoplasm] -> phosphate [vacuole]. phosphate transport, no gene assigned. Closed in the default model.
- trehalose [cytoplasm] -> trehalose [vacuole]. trehalose vacuolar transport, no gene assigned. Closed in the default model.
- H2O [cytoplasm] -> H2O [vacuole]. water diffusion, no gene assigned. Closed in the default model.
- Ala-Gly [cytoplasm] <-> Ala-Gly [vacuole]. Ala-Gly transport via proton antiport, no gene assigned.
- L-alanine [cytoplasm] <-> L-alanine [vacuole]. L-alanine transport (vacuole), no gene assigned.
- L-asparagine [cytoplasm] + H+_p+1 [vacuole] -> H+_p+1 [cytoplasm] + L-asparagine [vacuole]. L-asparagine transport, encoded by YALI1_F37658g. Closed in the default model.
- H+_p+1 [vacuole] + L-asparagine [vacuole] -> H+_p+1 [cytoplasm] + L-asparagine [cytoplasm]. L-aspartate transport, encoded by YALI1_E13514g. Closed in the default model.
- H+_p+1 [cytoplasm] -> H+_p+1 [vacuole]. H+ diffusion, no gene assigned. Closed in the default model.
- H+_p+1 [vacuole] + L-aspartate [vacuole] -> H+_p+1 [cytoplasm] + L-aspartate [cytoplasm]. L-aspartate transport, encoded by YALI1_D14670g. Closed in the default model.
- H+_p+1 [cytoplasm] + Gly-Asp [cytoplasm] <-> H+_p+1 [vacuole] + Gly-Asp [vacuole]. Gly-Asp transport via proton antiport, no gene assigned.
- H+_p+1 [vacuole] + L-glutamate [vacuole] -> H+_p+1 [cytoplasm] + L-glutamate [cytoplasm]. L-glutamate transport, encoded by YALI1_D14670g. Closed in the default model.
- H+_p+1 [cytoplasm] + Gly_Glu [cytoplasm] <-> H+_p+1 [vacuole] + Gly_Glu [vacuole]. Gly-glu transport via proton antiport, no gene assigned.
- L-glutamine [cytoplasm] + H+_p+1 [vacuole] -> H+_p+1 [cytoplasm] + L-glutamine [vacuole]. L-glutamine transport, encoded by YALI1_F37658g. Closed in the default model.
- H+_p+1 [vacuole] + L-glutamine [vacuole] -> H+_p+1 [cytoplasm] + L-glutamine [cytoplasm]. L-glutamine transport, encoded by YALI1_E13514g. Closed in the default model.
- H+_p+1 [cytoplasm] + L-glycine [cytoplasm] <-> H+_p+1 [vacuole] + L-glycine [vacuole]. Glycine transport (vacuole), no gene assigned.
- L-isoleucine [cytoplasm] + H+_p+1 [vacuole] -> H+_p+1 [cytoplasm] + L-isoleucine [vacuole]. L-isoleucine transport, encoded by YALI1_F37658g.
- H+_p+1 [vacuole] + L-isoleucine [vacuole] -> H+_p+1 [cytoplasm] + L-isoleucine [cytoplasm]. L-isoleucine transport, encoded by YALI1_C04798g or YALI1_E13514g. Closed in the default model.
- H+_p+1 [cytoplasm] + L-proline [cytoplasm] <-> H+_p+1 [vacuole] + L-proline [vacuole]. proline transport (vacuole), no gene assigned.
- L-leucine [cytoplasm] + H+_p+1 [vacuole] -> H+_p+1 [cytoplasm] + L-leucine [vacuole]. L-leucine transport, vacuoluar, encoded by YALI1_F37658g. Closed in the default model.
- H+_p+1 [vacuole] + L-leucine [vacuole] -> H+_p+1 [cytoplasm] + L-leucine [cytoplasm]. L-leucine transport, vacuoluar, encoded by YALI1_E13514g or YALI1_C04798g. Closed in the default model.
- L-tyrosine [cytoplasm] + H+_p+1 [vacuole] -> H+_p+1 [cytoplasm] + L-tyrosine [vacuole]. L-tyrosine transport, encoded by YALI1_E21478g or YALI1_F37658g. Closed in the default model.
- H+_p+1 [vacuole] + L-tyrosine [vacuole] -> H+_p+1 [cytoplasm] + L-tyrosine [cytoplasm]. L-tyrosine transport, encoded by YALI1_E13514g or YALI1_C04798g. Closed in the default model.
- putrescine [cytoplasm] + H+_p+1 [vacuole] -> H+_p+1 [cytoplasm] + putrescine [vacuole]. putrescine transport, encoded by YALI1_A15624g or YALI1_F10342g. Closed in the default model.
- spermidine [cytoplasm] + H+_p+1 [vacuole] -> H+_p+1 [cytoplasm] + spermidine [vacuole]. spermidine transport, encoded by YALI1_A15624g or YALI1_F10342g. Closed in the default model.
- spermine [cytoplasm] + H+_p+1 [vacuole] -> H+_p+1 [cytoplasm] + spermine [vacuole]. spermine transport, encoded by YALI1_B27564g or YALI1_A15624g or YALI1_F10342g. Closed in the default model.
- H2O + Gly_Glu -> L-glutamate + L-glycine in the vacuole. cytosol nonspecific dipeptidase, no gene assigned.

Genes: COBRAProtein774, YALI1_D31719g, YALI1_A20558g, YALI1_A17289g, YALI1_C25190g, YALI1_E10951g, YALI1_F39426g, COBRAProtein601, YALI1_F15961g, YALI1_F37658g, YALI1_E13514g, YALI1_D14670g, YALI1_C04798g, YALI1_E21478g, YALI1_A15624g, YALI1_F10342g, YALI1_B27564g